Pentose and glucuronate interconversions in an organism or community that the file does not name
Subsystem of 1496.5983.PATRIC.KEGGprot.bhi (csbl/cdifficile_diet_interactions), a genome-scale metabolic model of an organism or community that the file does not name. It holds 8 reactions and 16 genes.
The model file names no subsystems; reactions are grouped by the subsystem or pathway that their identifiers have in BiGG, VMH, KEGG or MetaCyc, so a group may be only a fragment of its pathway.
Identifiers like cdf:CD630_04900 are KEGG genes, often of other species, which seem to stand in for this genome's matching genes.

- Xylitol + NAD <=> D-Lyxulose + NADH + H+ in the cytosol. 2,3-cis-polyol(DPN) dehydrogenase (C3-5) (EC 1.1.1.9), encoded by cdf:CD630_04900 or cdc:CD196_2134 or cdf:CD630_23230 or cdf:CD630_23240.
- ATP + D-Lyxulose <=> ADP + H+ + D-Xylulose5-phosphate in the cytosol. Xylulokinase (EC 2.7.1.17), encoded by cdf:CD630_30650.
- L-ribulose-5-phosphate <=> D-Xylulose5-phosphate in the cytosol. L-ribulose-5-phosphate 4-epimerase (EC 5.1.3.4), encoded by cdf:CD630_22780.
- alpha-D-Xylose <=> D-Lyxulose in the cytosol. D-xylose aldose-ketose-isomerase (EC 5.3.1.5), encoded by cdf:CD630_30640.
- D-Altronate => 2-keto-3-deoxygluconate + H2O in the cytosol. D-Altronate Hydro-Lyase (2-Dehydro-3-Deoxy-D-Gluconate-Forming) (EC 4.2.1.7), encoded by cdf:CD630_30020 or cdf:CD630_30030 or cdf:CD630_28720 or cdf:CD630_28710.
- UTP + Glucose-1-phosphate <=> PPi + UDP-glucose in the cytosol. GALU (EC 2.7.7.9), encoded by cdf:CD630_34880 or cdf:CD630_27150.
- 2-Dehydro-3-deoxy-D-xylonate <=> Pyruvate + Glycolaldehyde in the cytosol. 2-Dehydro-3-Deoxy-D-Pentonate Glycolaldehyde-Lyase (Pyruvate-Forming) (EC 4.1.2.28), encoded by cdf:CD630_30000 or lrs:PX52LOC_00995.
- 2,5-Dioxopentanoate + H2O + NADP <=> NADPH + 2-Oxoglutarate + 2 H+ in the cytosol. 2,5-dioxopentanoate:NADP+ 5-oxidoreductase (EC 1.2.1.26, 1.2.1.3), encoded by cdc:CD196_2070.